One subsystem of Path2Models BMID000000140265, a genome-scale metabolic model of Leuconostoc gasicomitatum (strain DSM 15947 / CECT 5767 / JCM 12535 / LMG 18811 / TB1-10): 1 reaction and 2 genes.
The model assigns no subsystems; reactions are grouped by the KEGG pathway of their KEGG reaction, so a group may be only a fragment of its pathway. Arrows are two-way because the pipeline did not curate directions.

1. L-glutamate:tRNA(Glu) ligase (AMP-forming), EC 6.1.1.17, 6.1.1.24
   ATP + L-glutamate + tRNA(Glu) <-> diphosphate(3-) + AMP + L-glutamyl-tRNA(Glu)  (intracellular)
   Genes: gltX [LEGAS_0284] or MetaCyc_GHH1_1325_MONOMER

Subsystem: Porphyrin and chlorophyll metabolism